canavanine biosynthesis in an organism or community that the file does not name
Subsystem of Esicyc (sthiele/pyasp), a genome-scale metabolic model of an organism or community that the file does not name. It holds 3 reactions.
The model file names no subsystems; reactions are grouped by the subsystem or pathway that their identifiers have in BiGG, VMH, KEGG or MetaCyc, so a group may be only a fragment of its pathway.

reaction | equation | compartment | EC | gene rule | PMID
RXN-9 | L-canaline: C4H10N2O3 + carbamoyl-phosphate: CH2NO5P <-> O-ureidohomoserine: C5H11N3O4 + phosphate: HO4P | CCO-CYTOSOL | - | - | -
RXN-10 | O-ureidohomoserine: C5H11N3O4 + L-aspartate: C4H6NO4 + ATP: C10H13N5O13P3 <-> 2 H+: H + canavaninosuccinate: C9H15N4O7 + AMP: C10H12N5O7P + diphosphate: HO7P2 | CCO-CYTOSOL | - | - | -
RXN-22 | canavaninosuccinate: C9H15N4O7 <-> L-canavanine: C5H13N4O3 + fumarate: C4H2O4 | CCO-CYTOSOL | - | - | -